Treponema_bryantii_NK4A124_[TrebryNK4A124_FD]-draft (thh32/MiMiC2): icosapentaenoate biosynthesis II (6-desaturase, mammals)
Organism: Treponema bryantii NK4A124
33 reactions and 4 genes.

1. Butanoate:CoA ligase (AMP-forming), EC 6.2.1.3
   ATP + CoA + Butyrate -> H+ + AMP + PPi + Butyryl-CoA  (cytosol)
   Genes: scaffold00008_129241_127694 or scaffold00009_130019_128418 or scaffold00009_126757_125171 or scaffold00018_18813_20252

2. Palmitate:CoA ligase (AMP-forming), EC 6.2.1.3
   ATP + CoA + Palmitate -> H+ + AMP + PPi + Palmitoyl-CoA  (cytosol)
   Genes: scaffold00009_130019_128418 or scaffold00018_18813_20252

3. FACOAL140(ISO), EC 6.2.1.3
   ATP + CoA + fa1 -> AMP + PPi + fa1coa  (cytosol)
   Genes: scaffold00009_130019_128418 or scaffold00018_18813_20252

4. FACOAL150(anteiso), EC 6.2.1.3
   ATP + CoA + fa4 -> AMP + PPi + fa4coa  (cytosol)
   Genes: scaffold00009_130019_128418 or scaffold00018_18813_20252

5. FACOAL150(ISO), EC 6.2.1.3
   ATP + CoA + fa3 -> AMP + PPi + fa3coa  (cytosol)
   Genes: scaffold00009_130019_128418 or scaffold00018_18813_20252

6. FACOAL160(ISO), EC 6.2.1.3
   ATP + CoA + fa6 -> AMP + PPi + fa6coa  (cytosol)
   Genes: scaffold00009_130019_128418 or scaffold00018_18813_20252

7. FACOAL170(anteiso), EC 6.2.1.3
   ATP + CoA + fa12 -> AMP + PPi + fa12coa  (cytosol)
   Genes: scaffold00009_130019_128418 or scaffold00018_18813_20252

8. FACOAL170(ISO), EC 6.2.1.3
   ATP + CoA + fa11 -> AMP + PPi + fa11coa  (cytosol)
   Genes: scaffold00009_130019_128418 or scaffold00018_18813_20252

9. acyl-coenzyme A ligase, EC 6.2.1.3
   ATP + CoA + Myristic acid -> H+ + AMP + PPi + Myristoyl-CoA  (cytosol)
   Genes: scaffold00009_130019_128418 or scaffold00018_18813_20252

10. fatty-acid-CoA ligase (decanoate transport via vectoral Co-A coupling), EC 6.2.1.3
   ATP [cytosol] + CoA [cytosol] + H+ [extracellular space] + Decanoate [extracellular space] -> 2 H+ [cytosol] + AMP [cytosol] + PPi [cytosol] + Decanoyl-CoA [cytosol]
   Genes: scaffold00009_130019_128418 or scaffold00018_18813_20252

11. fatty-acid-CoA ligase (dodecanoate transport via vectoral Co-A coupling), EC 6.2.1.3
   ATP [cytosol] + CoA [cytosol] + H+ [extracellular space] + ddca [extracellular space] -> 2 H+ [cytosol] + AMP [cytosol] + PPi [cytosol] + Lauroyl-CoA [cytosol]
   Genes: scaffold00009_130019_128418 or scaffold00018_18813_20252

12. fatty-acid-CoA ligase (tetradecanoate transport via vectoral Co-A coupling), EC 6.2.1.3
   ATP [cytosol] + CoA [cytosol] + H+ [extracellular space] + Myristic acid [extracellular space] -> 2 H+ [cytosol] + AMP [cytosol] + PPi [cytosol] + Myristoyl-CoA [cytosol]
   Genes: scaffold00009_130019_128418 or scaffold00018_18813_20252

13. fatty-acid-CoA ligase (tetradecenoate transport via vectoral Co-A coupling), EC 6.2.1.3
   ATP [cytosol] + CoA [cytosol] + H+ [extracellular space] + tetradecenoate [extracellular space] -> H+ [cytosol] + AMP [cytosol] + PPi [cytosol] + Tetradecenoyl-CoA [cytosol]
   Genes: scaffold00009_130019_128418 or scaffold00018_18813_20252

14. fatty-acid-CoA ligase (hexadecanoate transport via vectoral Co-A coupling), EC 6.2.1.3
   ATP [cytosol] + CoA [cytosol] + H+ [extracellular space] + Palmitate [extracellular space] -> 2 H+ [cytosol] + AMP [cytosol] + PPi [cytosol] + Palmitoyl-CoA [cytosol]
   Genes: scaffold00009_130019_128418 or scaffold00018_18813_20252

15. fatty-acid-CoA ligase (hexadecenoate transport via vectoral Co-A coupling), EC 6.2.1.3
   ATP [cytosol] + CoA [cytosol] + H+ [extracellular space] + hexadecenoate [extracellular space] -> H+ [cytosol] + AMP [cytosol] + PPi [cytosol] + Hexadecenoyl-CoA [cytosol]
   Genes: scaffold00009_130019_128418 or scaffold00018_18813_20252

16. fatty-acid-CoA ligase (octadecanoate transport via vectoral Co-A coupling), EC 6.2.1.3
   ATP [cytosol] + CoA [cytosol] + H+ [extracellular space] + ocdca [extracellular space] -> 2 H+ [cytosol] + AMP [cytosol] + PPi [cytosol] + strcoa [cytosol]
   Genes: scaffold00009_130019_128418 or scaffold00018_18813_20252

17. fatty-acid-CoA ligase (octadecenoate transport via vectoral Co-A coupling), EC 6.2.1.3
   ATP [cytosol] + CoA [cytosol] + H+ [extracellular space] + octadecenoate [extracellular space] -> H+ [cytosol] + AMP [cytosol] + PPi [cytosol] + Octadecenoyl-CoA [cytosol]
   Genes: scaffold00009_130019_128418 or scaffold00018_18813_20252

18. fatty-acid-CoA ligase (hexanoate transport via vectoral Co-A coupling), EC 6.2.1.3
   ATP [cytosol] + CoA [cytosol] + H+ [extracellular space] + Hexanoate [extracellular space] -> 2 H+ [cytosol] + AMP [cytosol] + PPi [cytosol] + Hexanoyl-CoA [cytosol]
   Genes: scaffold00009_130019_128418 or scaffold00018_18813_20252

19. fatty-acid-CoA ligase (octanoate transport via vectoral Co-A coupling), EC 6.2.1.3
   ATP [cytosol] + CoA [cytosol] + H+ [extracellular space] + octanoate [extracellular space] -> 2 H+ [cytosol] + AMP [cytosol] + PPi [cytosol] + Octanoyl-CoA [cytosol]
   Genes: scaffold00009_130019_128418 or scaffold00018_18813_20252

20. octanoyl-CoA ligase, EC 6.2.1.3
   ATP + CoA + octanoate -> H+ + AMP + PPi + Octanoyl-CoA  (cytosol)
   Genes: scaffold00009_130019_128418 or scaffold00018_18813_20252

21. fatty-acid--CoA ligase (octadecynoate), EC 6.2.1.3
   ATP + CoA + octadecynoate -> AMP + PPi + Octadecynoyl-CoA  (cytosol)
   Genes: scaffold00009_130019_128418 or scaffold00018_18813_20252

22. acyl-coenzyme A ligase, EC 6.2.1.3
   ATP + CoA + ocdca -> H+ + AMP + PPi + strcoa  (cytosol)
   Genes: scaffold00009_130019_128418 or scaffold00018_18813_20252

23. acyl-coenzyme A ligase, EC 6.2.1.3
   ATP + CoA + ddca -> H+ + AMP + PPi + Lauroyl-CoA  (cytosol)
   Genes: scaffold00009_130019_128418 or scaffold00018_18813_20252

24. fatty-acid--CoA ligase (decanoate), peroxisomal, EC 6.2.1.3
   ATP + CoA + Decanoate -> H+ + AMP + PPi + Decanoyl-CoA  (cytosol)
   Genes: scaffold00009_130019_128418 or scaffold00018_18813_20252

25. fatty-acid--CoA ligase (Iso-C16:1), EC 6.2.1.3
   ATP + CoA + Fatty acid (Iso-C16:1) <-> H+ + AMP + PPi + Iso-C16:1 CoA  (cytosol)
   Genes: scaffold00009_130019_128418 or scaffold00018_18813_20252

26. fatty-acid--CoA ligase (anteiso-C17:1), EC 6.2.1.3
   ATP + CoA + Fatty acid (Anteiso-C17:1) <-> H+ + AMP + PPi + Anteiso-C17:1 CoA  (cytosol)
   Genes: scaffold00009_130019_128418 or scaffold00018_18813_20252

27. fatty-acid--CoA ligase (Iso-C17:1), EC 6.2.1.3
   ATP + CoA + Fatty acid (Iso-C17:1) <-> H+ + AMP + PPi + Iso-C17:1 CoA  (cytosol)
   Genes: scaffold00009_130019_128418 or scaffold00018_18813_20252

28. fatty-acid--CoA ligase (Iso-C14:0), EC 6.2.1.3
   ATP + CoA + fa1 -> AMP + PPi + Iso-C14:0 CoA  (cytosol)
   Genes: scaffold00009_130019_128418 or scaffold00018_18813_20252

29. fatty-acid--CoA ligase (anteiso-C15:0), EC 6.2.1.3
   ATP + CoA + fa4 -> AMP + PPi + Anteiso-C15:0 CoA  (cytosol)
   Genes: scaffold00009_130019_128418 or scaffold00018_18813_20252

30. fatty-acid--CoA ligase (Iso-C15:0), EC 6.2.1.3
   ATP + CoA + fa3 -> AMP + PPi + Iso-C15:0 CoA  (cytosol)
   Genes: scaffold00009_130019_128418 or scaffold00018_18813_20252

31. fatty-acid--CoA ligase (Iso-C16:0), EC 6.2.1.3
   ATP + CoA + fa6 -> AMP + PPi + Iso-C16:0 CoA  (cytosol)
   Genes: scaffold00009_130019_128418 or scaffold00018_18813_20252

32. fatty-acid--CoA ligase (Iso-C17:0), EC 6.2.1.3
   ATP + CoA + fa11 -> AMP + PPi + Iso-C17:0 CoA  (cytosol)
   Genes: scaffold00009_130019_128418 or scaffold00018_18813_20252

33. acyl coa transferase (c18:1(c9)), EC 6.2.1.3
   ATP + CoA + Oleate -> H+ + AMP + PPi + cis-octadec-9-enoyl-coa  (cytosol)
   Genes: scaffold00009_130019_128418 or scaffold00018_18813_20252